Glyoxylate and dicarboxylate metabolism in Saccharomyces cerevisiae S288C
Subsystem of The Consensus Genome-Scale Metabolic Model of Yeast (hongzhonglu/digital_cell_course), a genome-scale metabolic model of Saccharomyces cerevisiae S288C. It holds 7 reactions and 3 genes.

1. catalase, EC 1.11.1.6
   2 hydrogen peroxide -> 2 H2O + oxygen  (cytoplasm)
   Genes: CTT1
   Evidence: PMID 3536508
   Note: KEGG ID curated (PR #220)

2. oxalate:CoA ligase (AMP-forming), EC 6.-.-.-
   ATP + coenzyme A + Oxalate <-> AMP + diphosphate + Oxalyl-CoA  (peroxisome)
   Genes: PCS60
   Note: added after new annotation (PR #142)

3. 2-phosphoglycolate phosphohydrolase, EC 3.1.3.18
   H2O + 2-phosphoglycolate -> phosphate + glycolate  (cytoplasm)
   Note: added after the Biolog update (PR #149); rhea:14369;2-phosphoglycolate_P Source

4. Glycolate:NAD+ oxidoreductase, EC 1.1.1.26
   NAD + glycolate <-> glyoxylate + H+ + NADH  (cytoplasm)
   Genes: GOR1
   Note: added after new annotation (PR #142)

5. 3-oxalomalate glyoxylate-lyase (oxaloacetate-forming), EC 4.1.3.13
   3-oxalomalate(3-) <-> glyoxylate + oxaloacetate  (cytoplasm)
   Note: added after the Biolog update (PR #149); rhea:22032;3-oxalomalate(3-)_C Source

6. seed:rxn00681
   coenzyme A + H+ + 2-hydroxyglutarate <-> glyoxylate + H2O + propionyl-CoA  (cytoplasm)
   Note: metabolites observed in metabolomics data (PR #156) | model.S(400,3932) curated (PR #222) | model.S(601,3932) curated (PR #222) | model.S(610,3932) curated (PR #222)

7. malate/beta-methylmalate synthase, EC 2.3.3.-
   glyoxylate + H2O + propionyl-CoA -> coenzyme A + H+ + (2R,3S)-3-methylmalate  (cytoplasm)
   Note: metabolites observed in metabolomics data (PR #156)

Genes: CTT1, PCS60, GOR1